One subsystem of SRR22360819_bin.4 (ParkinsonLab/Chicken_microbiome), a genome-scale metabolic model of an organism or community that the file does not name: 7 reactions and 2 genes.

reaction | equation | compartment | EC | gene rule | PMID
L-Aspartate:2-oxoglutarate aminotransferase | 2-Oxoglutarate + L-Aspartate <=> Oxaloacetate + L-Glutamate | cytosol | 2.6.1.1 | k141_100002_9413_8256 or k141_28085_10084_11268 | -
L-Phenylalanine:2-oxoglutarate aminotransferase | 2-Oxoglutarate + L-Phenylalanine <=> L-Glutamate + Phenylpyruvate | cytosol | 2.6.1.1, 2.6.1.57, 2.6.1.27 | k141_100002_9413_8256 or k141_28085_10084_11268 | -
L-Tyrosine:2-oxoglutarate aminotransferase | 2-Oxoglutarate + L-Tyrosine <=> L-Glutamate + p-hydroxyphenylpyruvate | cytosol | 2.6.1.1 | k141_100002_9413_8256 or k141_28085_10084_11268 | -
L-Cysteine:2-oxoglutarate aminotransferase | 2-Oxoglutarate + L-Cysteine <=> L-Glutamate + Mercaptopyruvate | cytosol | 2.6.1.1 | k141_100002_9413_8256 or k141_28085_10084_11268 | -
L-Cysteate:2-oxoglutarate aminotransferase | 2-Oxoglutarate + L-Cysteate <=> L-Glutamate + 3-Sulfopyruvate | cytosol | 2.6.1.1 | k141_100002_9413_8256 or k141_28085_10084_11268 | -
3-Sulfino-L-alanine:2-oxoglutarate aminotransferase | 2-Oxoglutarate + 3-Sulfinoalanine <=> L-Glutamate + 3-Sulfinopyruvate | cytosol | 2.6.1.1 | k141_100002_9413_8256 or k141_28085_10084_11268 | -
L-erythro-4-Hydroxyglutamate:2-oxoglutarate aminotransferase | 2-Oxoglutarate + (2S,4R)-2-amino-4-hydroxypentanedioate <=> L-Glutamate + (2R)-2-hydroxy-4-oxopentanedioate | cytosol | 2.6.1.1 | k141_100002_9413_8256 or k141_28085_10084_11268 | -

Subsystem: L-aspartate degradation I